AGORA 1.03 Fusobacterium sp. 4_8: Reactions with no subsystem
Organism: Fusobacterium sp. 4_8
5 reactions and 9 genes.

- ADP [cytosol] + 4 H+ [extracellular space] + phosphate [cytosol] -> ATP [cytosol] + H2O [cytosol] + 3 H+ [cytosol]. ATP synthase (four protons for one ATP), encoded by 469607.5.peg.604 and 469607.5.peg.602 and 469607.5.peg.603 and 469607.5.peg.599 and 469607.5.peg.600 and 469607.5.peg.601 and 469607.5.peg.605 and 469607.5.peg.598.
- H+ + Menaquinone 8 + NADH -> Menaquinol 8 + NAD+ in the cytosol. NADH dehydrogenase (menaquinone-8 & 0 protons), encoded by 469607.5.peg.1341.
- H+ + NADH + Ubiquinone-8 -> NAD+ + Ubiquinol-8 in the cytosol. NADH dehydrogenase (ubiquinone-8 ), encoded by 469607.5.peg.1341.
- 2-Demethylmenaquinone 8 + H+ + NADH -> 2-Demethylmenaquinol 8 + NAD+ in the cytosol. NADH dehydrogenase (demethylmenaquinone-8 & 0 protons), encoded by 469607.5.peg.1341.
- 0.0030965 10-Formyltetrahydrofolate + 0.0030965 2-Demethylmenaquinone 8 + 0.0030965 5-Methyltetrahydrofolate + 0.0030965 acyl carrier protein + 0.025011 Peptidoglycan polymer (n subunits) + 0.0030965 Adenosylcobalamin + 0.42793 L-alanine + 0.0030965 S-Adenosyl-L-methionine + 0.2467 L-argininium(1+) + 0.20083 L-asparagine + 0.20083 L-aspartate(1-) + 40.1102 ATP + 0.0030965 calcium(2+) + 0.0030965 Chloride + 0.010648 cardiolipin (tetraoctadecanoyl, n-C18:0) + 0.010648 cardiolipin (14-methyl-hexadecanoyl, anteiso-C17) + 0.010648 cardiolipin (15-methyl-hexadecanoyl, iso-C17) + 0.0030965 CoA + 0.0030965 Co2+ + 0.025011 core oligosaccharide lipid A + 0.084104 CTP + 0.0030965 Cu2+ + 0.076146 L-cysteine + 0.016021 dATP + 0.016021 dCTP + 0.016021 dGTP + DNA replication + 0.016021 dTTP + 0.0030965 FAD + 0.0030965 Fe2+ + 0.0030965 Fe3+ + 0.21909 L-glutamine + 0.21909 L-glutamate(1-) + 0.50987 Glycine + 0.0030965 Reduced glutathione + 0.13541 GTP + 35.5403 H2O + 0.079264 L-histidine + 0.2418 L-isoleucine + 0.0030965 potassium + 0.37539 L-leucine + 0.28544 L-lysinium(1+) + 0.1278 L-methionine + 0.0030965 magnesium + 0.0030965 Mn2+ + 0.0030965 Menaquinone 8 + 0.0030965 NAD+ + 0.0030965 NADP+ + 0.010648 phosphatidylethanolamine (dioctadecanoyl, n-C18:0) + 0.010648 Phosphatidylethanolamine (14-methyl-hexadecanoyl, anteiso-C17) + 0.010648 Phosphatidylethanolamine (15-methyl-hexadecanoyl, iso-C17) + 0.010648 Phosphatidylglycerol (dioctadecanoyl, n-C18:0) + 0.010648 Phosphatidylglycerol (14-methyl-hexadecanoyl, anteiso-C17) + 0.010648 Phosphatidylglycerol (15-methyl-hexadecanoyl, iso-C17) + 0.15452 L-phenylalanine + 0.0030965 Protoheme + 0.18435 L-proline + Protein biosynthesis + 0.0030965 Putrescine + 0.0030965 Pyridoxal 5-phosphate + 0.0030965 Ubiquinone-8 + 0.0030965 Riboflavin + RNA transcription + 0.17946 L-serine + 0.0030965 Siroheme + 0.0030965 sulfate + 0.0030965 Spermidine + 0.0030965 5,6,7,8-Tetrahydrofolate + 0.0030965 Thiamine diphosphate + 0.21107 L-threonine + 0.047202 L-tryptophan + 0.12068 L-tyrosine + 0.025011 Undecaprenyl diphosphate + 0.090832 UTP + 0.35223 L-valine + 0.0030965 Zinc -> 0.025011 Peptidoglycan polymer (n-1 subunits) + 40 ADP + 0.0030965 apoprotein + Produced biomass + 0.0030965 Cobinamide + 0.0030965 5,6-Dimethylbenzimidazole + 40 H+ + 39.9969 phosphate + 0.4846 Diphosphate in the cytosol. biomass345, no gene assigned.